A KEGG organism pathway
Organism: Gordonia sp. 135 (Prokaryotes > Bacteria > Actinomycetota > Gordonia)
Projected from a reference pathway through KEGG orthologs, so not all of it need apply to this organism.

Reaction sequence 1:
(1) Acetyl-[acyl-carrier protein] + Malonyl-[acyl-carrier protein] => Acetoacetyl-[acp]. Acetyl-[acyl-carrier protein] + Malonyl-[acyl-carrier protein] <=> Acetoacetyl-[acp] + CO2 + Acyl-carrier protein (R04355, EC 2.3.1.179, 2.3.1.-). Catalysed by 3-oxoacyl-[acyl-carrier-protein] synthase II: GKZ92_11175; fatty acid synthase, bacteria type: GKZ92_09295.
(2) Acetoacetyl-[acp] <=> (3R)-3-Hydroxybutanoyl-[acyl-carrier protein]. (3R)-3-Hydroxybutanoyl-[acyl-carrier protein] + NADP+ <=> Acetoacetyl-[acp] + NADPH + H+ (R04533, EC 1.1.1.100, 2.3.1.-). Catalysed by 3-oxoacyl-[acyl-carrier protein] reductase: GKZ92_20360, GKZ92_07940, fabG (GKZ92_07180), GKZ92_07295, GKZ92_15110, fabG (GKZ92_21960), GKZ92_18980, GKZ92_21010, GKZ92_18320, GKZ92_21390; fatty acid synthase, bacteria type: GKZ92_09295.
(3) (3R)-3-Hydroxybutanoyl-[acyl-carrier protein] <=> But-2-enoyl-[acyl-carrier protein]. (3R)-3-Hydroxybutanoyl-[acyl-carrier protein] <=> But-2-enoyl-[acyl-carrier protein] + H2O (R04428, EC 2.3.1.-). Catalysed by fatty acid synthase, bacteria type: GKZ92_09295.
(4) But-2-enoyl-[acyl-carrier protein] <=> Butyryl-[acp]. Butyryl-[acp] + NAD+ <=> But-2-enoyl-[acyl-carrier protein] + NADH + H+ (R04429, EC 2.3.1.-). Catalysed by fatty acid synthase, bacteria type: GKZ92_09295.
(5) Butyryl-[acp] + Malonyl-[acyl-carrier protein] => 3-Oxohexanoyl-[acp]. Butyryl-[acp] + Malonyl-[acyl-carrier protein] <=> 3-Oxohexanoyl-[acp] + CO2 + Acyl-carrier protein (R04952, EC 2.3.1.179, 2.3.1.-). Catalysed by 3-oxoacyl-[acyl-carrier-protein] synthase II: GKZ92_11175; fatty acid synthase, bacteria type: GKZ92_09295.
(6) 3-Oxohexanoyl-[acp] <=> (3R)-3-Hydroxyhexanoyl-[acyl-carrier protein]. (3R)-3-Hydroxyhexanoyl-[acyl-carrier protein] + NADP+ <=> 3-Oxohexanoyl-[acp] + NADPH + H+ (R04953, EC 1.1.1.100, 2.3.1.-). Catalysed by 3-oxoacyl-[acyl-carrier protein] reductase: GKZ92_20360, GKZ92_07940, fabG, GKZ92_07295, GKZ92_15110, GKZ92_18980, GKZ92_21010, GKZ92_18320, GKZ92_21390; fatty acid synthase, bacteria type: GKZ92_09295.
(7) (3R)-3-Hydroxyhexanoyl-[acyl-carrier protein] <=> trans-Hex-2-enoyl-[acp]. (3R)-3-Hydroxyhexanoyl-[acyl-carrier protein] <=> trans-Hex-2-enoyl-[acp] + H2O (R04954, EC 2.3.1.-). Catalysed by fatty acid synthase, bacteria type: GKZ92_09295.
(8) trans-Hex-2-enoyl-[acp] <=> Hexanoyl-[acp]. Hexanoyl-[acp] + NAD+ <=> trans-Hex-2-enoyl-[acp] + NADH + H+ (R04955, EC 2.3.1.-). Catalysed by fatty acid synthase, bacteria type: GKZ92_09295.
(9) Hexanoyl-[acp] + Malonyl-[acyl-carrier protein] => 3-Oxooctanoyl-[acp]. Hexanoyl-[acp] + Malonyl-[acyl-carrier protein] <=> 3-Oxooctanoyl-[acp] + CO2 + Acyl-carrier protein (R04957, EC 2.3.1.179, 2.3.1.-). Catalysed by 3-oxoacyl-[acyl-carrier-protein] synthase II: GKZ92_11175; fatty acid synthase, bacteria type: GKZ92_09295.
(10) 3-Oxooctanoyl-[acp] <=> (3R)-3-Hydroxyoctanoyl-[acyl-carrier protein]. (3R)-3-Hydroxyoctanoyl-[acyl-carrier protein] + NADP+ <=> 3-Oxooctanoyl-[acp] + NADPH + H+ (R04536, EC 1.1.1.100, 2.3.1.-). Catalysed by 3-oxoacyl-[acyl-carrier protein] reductase: GKZ92_20360, GKZ92_07940, fabG, GKZ92_07295, GKZ92_15110, GKZ92_18980, GKZ92_21010, GKZ92_18320, GKZ92_21390; fatty acid synthase, bacteria type: GKZ92_09295.
(11) (3R)-3-Hydroxyoctanoyl-[acyl-carrier protein] <=> trans-Oct-2-enoyl-[acp]. (3R)-3-Hydroxyoctanoyl-[acyl-carrier protein] <=> trans-Oct-2-enoyl-[acp] + H2O (R04537, EC 2.3.1.-). Catalysed by fatty acid synthase, bacteria type: GKZ92_09295.
(12) trans-Oct-2-enoyl-[acp] <=> Octanoyl-[acp]. Octanoyl-[acp] + NAD+ <=> trans-Oct-2-enoyl-[acp] + NADH + H+ (R04958, EC 2.3.1.-). Catalysed by fatty acid synthase, bacteria type: GKZ92_09295.
(13) Octanoyl-[acp] + Malonyl-[acyl-carrier protein] => 3-Oxodecanoyl-[acp]. Octanoyl-[acp] + Malonyl-[acyl-carrier protein] <=> 3-Oxodecanoyl-[acp] + CO2 + Acyl-carrier protein (R04960, EC 2.3.1.179, 2.3.1.-). Catalysed by 3-oxoacyl-[acyl-carrier-protein] synthase II: GKZ92_11175; fatty acid synthase, bacteria type: GKZ92_09295.
(14) 3-Oxodecanoyl-[acp] <=> (3R)-3-Hydroxydecanoyl-[acyl-carrier protein]. (3R)-3-Hydroxydecanoyl-[acyl-carrier protein] + NADP+ <=> 3-Oxodecanoyl-[acp] + NADPH (R04534, EC 1.1.1.100, 2.3.1.-). Catalysed by 3-oxoacyl-[acyl-carrier protein] reductase: GKZ92_20360, GKZ92_07940, fabG, GKZ92_07295, GKZ92_15110, GKZ92_18980, GKZ92_21010, GKZ92_18320, GKZ92_21390; fatty acid synthase, bacteria type: GKZ92_09295.
(15) (3R)-3-Hydroxydecanoyl-[acyl-carrier protein] <=> trans-Dec-2-enoyl-[acp]. (3R)-3-Hydroxydecanoyl-[acyl-carrier protein] <=> trans-Dec-2-enoyl-[acp] + H2O (R04535, EC 2.3.1.-). Catalysed by fatty acid synthase, bacteria type: GKZ92_09295.
(16) trans-Dec-2-enoyl-[acp] <=> Decanoyl-[acp]. Decanoyl-[acp] + NAD+ <=> trans-Dec-2-enoyl-[acp] + NADH + H+ (R04961, EC 2.3.1.-). Catalysed by fatty acid synthase, bacteria type: GKZ92_09295.
(17) Decanoyl-[acp] + Malonyl-[acyl-carrier protein] => 3-Oxododecanoyl-[acp]. Decanoyl-[acp] + Malonyl-[acyl-carrier protein] <=> 3-Oxododecanoyl-[acp] + CO2 + Acyl-carrier protein (R04963, EC 2.3.1.179, 2.3.1.-). Catalysed by 3-oxoacyl-[acyl-carrier-protein] synthase II: GKZ92_11175; fatty acid synthase, bacteria type: GKZ92_09295.
(18) 3-Oxododecanoyl-[acp] <=> (3R)-3-Hydroxydodecanoyl-[acyl-carrier protein]. (3R)-3-Hydroxydodecanoyl-[acyl-carrier protein] + NADP+ <=> 3-Oxododecanoyl-[acp] + NADPH + H+ (R04964, EC 1.1.1.100, 2.3.1.-). Catalysed by 3-oxoacyl-[acyl-carrier protein] reductase: GKZ92_20360, GKZ92_07940, fabG, GKZ92_07295, GKZ92_15110, GKZ92_18980, GKZ92_21010, GKZ92_18320, GKZ92_21390; fatty acid synthase, bacteria type: GKZ92_09295.
(19) (3R)-3-Hydroxydodecanoyl-[acyl-carrier protein] <=> trans-Dodec-2-enoyl-[acp]. (3R)-3-Hydroxydodecanoyl-[acyl-carrier protein] <=> trans-Dodec-2-enoyl-[acp] + H2O (R04965, EC 2.3.1.-). Catalysed by fatty acid synthase, bacteria type: GKZ92_09295.
(20) trans-Dodec-2-enoyl-[acp] <=> Dodecanoyl-[acyl-carrier protein]. Dodecanoyl-[acyl-carrier protein] + NAD+ <=> trans-Dodec-2-enoyl-[acp] + NADH + H+ (R04724, EC 2.3.1.-). Catalysed by fatty acid synthase, bacteria type: GKZ92_09295.
(21) Dodecanoyl-[acyl-carrier protein] + Malonyl-[acyl-carrier protein] => 3-Oxotetradecanoyl-[acp]. Dodecanoyl-[acyl-carrier protein] + Malonyl-[acyl-carrier protein] <=> 3-Oxotetradecanoyl-[acp] + CO2 + Acyl-carrier protein (R04726, EC 2.3.1.179, 2.3.1.-). Catalysed by 3-oxoacyl-[acyl-carrier-protein] synthase II: GKZ92_11175; fatty acid synthase, bacteria type: GKZ92_09295.
(22) 3-Oxotetradecanoyl-[acp] <=> (3R)-3-Hydroxytetradecanoyl-[acyl-carrier protein]. (3R)-3-Hydroxytetradecanoyl-[acyl-carrier protein] + NADP+ <=> 3-Oxotetradecanoyl-[acp] + NADPH + H+ (R04566, EC 1.1.1.100, 2.3.1.-). Catalysed by 3-oxoacyl-[acyl-carrier protein] reductase: GKZ92_20360, GKZ92_07940, fabG, GKZ92_07295, GKZ92_15110, GKZ92_18980, GKZ92_21010, GKZ92_18320, GKZ92_21390; fatty acid synthase, bacteria type: GKZ92_09295.
(23) (3R)-3-Hydroxytetradecanoyl-[acyl-carrier protein] <=> trans-Tetradec-2-enoyl-[acp]. (3R)-3-Hydroxytetradecanoyl-[acyl-carrier protein] <=> trans-Tetradec-2-enoyl-[acp] + H2O (R04568, EC 2.3.1.-). Catalysed by fatty acid synthase, bacteria type: GKZ92_09295.
(24) trans-Tetradec-2-enoyl-[acp] <=> Tetradecanoyl-[acp]. Tetradecanoyl-[acp] + NAD+ <=> trans-Tetradec-2-enoyl-[acp] + NADH + H+ (R04966, EC 2.3.1.-). Catalysed by fatty acid synthase, bacteria type: GKZ92_09295.
(25) Tetradecanoyl-[acp] + Malonyl-[acyl-carrier protein] => 3-Oxohexadecanoyl-[acp]. Tetradecanoyl-[acp] + Malonyl-[acyl-carrier protein] <=> 3-Oxohexadecanoyl-[acp] + CO2 + Acyl-carrier protein (R04968, EC 2.3.1.179, 2.3.1.-). Catalysed by 3-oxoacyl-[acyl-carrier-protein] synthase II: GKZ92_11175; fatty acid synthase, bacteria type: GKZ92_09295.
(26) 3-Oxohexadecanoyl-[acp] <=> (3R)-3-Hydroxypalmitoyl-[acyl-carrier protein]. (3R)-3-Hydroxypalmitoyl-[acyl-carrier protein] + NADP+ <=> 3-Oxohexadecanoyl-[acp] + NADPH + H+ (R04543, EC 1.1.1.100, 2.3.1.-). Catalysed by 3-oxoacyl-[acyl-carrier protein] reductase: GKZ92_20360, GKZ92_07940, fabG, GKZ92_07295, GKZ92_15110, GKZ92_18980, GKZ92_21010, GKZ92_18320, GKZ92_21390; fatty acid synthase, bacteria type: GKZ92_09295.
(27) (3R)-3-Hydroxypalmitoyl-[acyl-carrier protein] <=> trans-Hexadec-2-enoyl-[acp]. (3R)-3-Hydroxypalmitoyl-[acyl-carrier protein] <=> trans-Hexadec-2-enoyl-[acp] + H2O (R04544, EC 2.3.1.-). Catalysed by fatty acid synthase, bacteria type: GKZ92_09295.
(28) trans-Hexadec-2-enoyl-[acp] <=> Hexadecanoyl-[acp]. Hexadecanoyl-[acp] + NAD+ <=> trans-Hexadec-2-enoyl-[acp] + NADH + H+ (R04969, EC 2.3.1.-). Catalysed by fatty acid synthase, bacteria type: GKZ92_09295.

Reaction sequence 2:
(1) Acetyl-CoA <=> Malonyl-CoA. ATP + Acetyl-CoA + HCO3- <=> ADP + Orthophosphate + Malonyl-CoA (R00742, EC 6.4.1.2). Catalysed by acetyl-CoA carboxylase biotin carboxyl carrier protein: GKZ92_17240; acetyl-CoA/propionyl-CoA/long-chain acyl-CoA carboxylase, biotin carboxylase, biotin carboxyl carrier protein: GKZ92_08580; acetyl-CoA/propionyl-CoA carboxylase carboxyl transferase subunit: GKZ92_14980.
(2) Malonyl-CoA => Malonyl-[acyl-carrier protein]. Malonyl-CoA + Acyl-carrier protein <=> CoA + Malonyl-[acyl-carrier protein] (R01626, EC 2.3.1.39, 2.3.1.-). Catalysed by [acyl-carrier-protein] S-malonyltransferase: GKZ92_14965; fatty acid synthase, bacteria type: GKZ92_09295.
(3) From the substrate of step 1: Acetyl-CoA => Acetyl-[acyl-carrier protein]. Acetyl-CoA + Acyl-carrier protein <=> CoA + Acetyl-[acyl-carrier protein] (R01624, EC 2.3.1.-). Catalysed by fatty acid synthase, bacteria type: GKZ92_09295.
(4) Acetyl-[acyl-carrier protein] + Malonyl-[acyl-carrier protein] => Acetoacetyl-[acp]. Reaction R04355 (GKZ92_11175, GKZ92_09295), as in step 1 of reaction sequence 1.
- Alternative to steps 3-4: Acetyl-CoA + Malonyl-[acyl-carrier protein] => Acetoacetyl-[acp]. Acetyl-CoA + Malonyl-[acyl-carrier protein] <=> Acetoacetyl-[acp] + CoA + CO2 (R10707, EC 2.3.1.180). Catalysed by 3-oxoacyl-[acyl-carrier-protein] synthase III: GKZ92_06410.

Further reactions:
- Hexadecanoic acid => Palmitoyl-CoA. ATP + Hexadecanoic acid + CoA <=> AMP + Palmitoyl-CoA + Diphosphate (R01280, EC 6.2.1.3). Catalysed by long-chain-fatty-acid---CoA ligase: GKZ92_06550, GKZ92_06565, GKZ92_14625, GKZ92_09265, GKZ92_20475, GKZ92_07170, GKZ92_01630.
- Acyl-[acyl-carrier protein] + Malonyl-[acyl-carrier protein] => 3-Oxoacyl-[acyl-carrier protein]. Acyl-[acyl-carrier protein] + Malonyl-[acyl-carrier protein] <=> 3-Oxoacyl-[acyl-carrier protein] + CO2 + Acyl-carrier protein (R02768, EC 2.3.1.179). Catalysed by 3-oxoacyl-[acyl-carrier-protein] synthase II: GKZ92_11175.
- 3-Oxoacyl-[acyl-carrier protein] <=> (3R)-3-Hydroxyacyl-[acyl-carrier protein]. (3R)-3-Hydroxyacyl-[acyl-carrier protein] + NADP+ <=> 3-Oxoacyl-[acyl-carrier protein] + NADPH + H+ (R02767, EC 1.1.1.100). Catalysed by 3-oxoacyl-[acyl-carrier protein] reductase: GKZ92_20360, GKZ92_07940, fabG, GKZ92_07295, GKZ92_15110, GKZ92_18980, GKZ92_21010, GKZ92_18320, GKZ92_21390.
- Hexadecanoyl-[acp] + Malonyl-[acyl-carrier protein] => 3-Oxostearoyl-[acp]. Hexadecanoyl-[acp] + Malonyl-[acyl-carrier protein] <=> 3-Oxostearoyl-[acp] + Acyl-carrier protein + CO2 (R07762, EC 2.3.1.179, 2.3.1.-). Catalysed by 3-oxoacyl-[acyl-carrier-protein] synthase II: GKZ92_11175; fatty acid synthase, bacteria type: GKZ92_09295.
- 3-Oxostearoyl-[acp] <=> (3R)-3-Hydroxyoctadecanoyl-[acyl-carrier protein]. 3-Oxostearoyl-[acp] + NADPH + H+ <=> (3R)-3-Hydroxyoctadecanoyl-[acyl-carrier protein] + NADP+ (R07763, EC 1.1.1.100, 2.3.1.-). Catalysed by 3-oxoacyl-[acyl-carrier protein] reductase: GKZ92_20360, GKZ92_07940, fabG, GKZ92_07295, GKZ92_15110, GKZ92_18980, GKZ92_21010, GKZ92_18320, GKZ92_21390; fatty acid synthase, bacteria type: GKZ92_09295.
- (3R)-3-Hydroxyoctadecanoyl-[acyl-carrier protein] <=> (2E)-Octadecenoyl-[acp]. (3R)-3-Hydroxyoctadecanoyl-[acyl-carrier protein] <=> (2E)-Octadecenoyl-[acp] + H2O (R07764, EC 2.3.1.-). Catalysed by fatty acid synthase, bacteria type: GKZ92_09295.
- (2E)-Octadecenoyl-[acp] <=> Octadecanoyl-[acyl-carrier protein]. (2E)-Octadecenoyl-[acp] + NADH + H+ <=> Octadecanoyl-[acyl-carrier protein] + NAD+ (R07765, EC 2.3.1.-). Catalysed by fatty acid synthase, bacteria type: GKZ92_09295.
- Octadecanoyl-[acyl-carrier protein] => Oleoyl-[acyl-carrier protein]. Octadecanoyl-[acyl-carrier protein] + 2 Reduced ferredoxin + Oxygen + 2 H+ <=> Oleoyl-[acyl-carrier protein] + 2 Oxidized ferredoxin + 2 H2O (R03370, EC 1.14.19.2). Catalysed by acyl-[acyl-carrier protein] desaturase: GKZ92_13450, GKZ92_18650; acyl-[acyl-carrier protein] desaturase: GKZ92_07770.
- Hexadecanoyl-[acp] => Hexadecenoyl-[acyl-carrier protein]. Hexadecanoyl-[acp] + 2 Reduced ferredoxin + Oxygen + 2 H+ <=> Hexadecenoyl-[acyl-carrier protein] + 2 Oxidized ferredoxin + 2 H2O (R08161, EC 1.14.19.2). Catalysed by acyl-[acyl-carrier protein] desaturase: GKZ92_13450, GKZ92_18650; acyl-[acyl-carrier protein] desaturase: GKZ92_07770.
- Hexadecanoyl-[acp] => Palmitoyl-CoA. Hexadecanoyl-[acp] + CoA <=> Palmitoyl-CoA + Acyl-carrier protein (R10700, EC 2.3.1.-). Catalysed by fatty acid synthase, bacteria type: GKZ92_09295.
- Long-chain fatty acid => Long-chain acyl-CoA. ATP + Long-chain fatty acid + CoA <=> AMP + Diphosphate + Long-chain acyl-CoA (R00390, EC 6.2.1.3). Catalysed by long-chain-fatty-acid---CoA ligase: GKZ92_06550, GKZ92_06565, GKZ92_14625, GKZ92_09265, GKZ92_20475, GKZ92_07170, GKZ92_01630.
- Malonyl-CoA + Acetyl-CoA => Long-chain acyl-CoA. Acetyl-CoA + n Malonyl-CoA + n NADPH + n NADH + 2n H+ <=> Long-chain acyl-CoA + n CoA + n CO2 + n NADP+ + n NAD+ + n H2O (R12328, EC 2.3.1.-). Catalysed by fatty acid synthase, bacteria type: GKZ92_09295.

Compounds on the reference map, across all species:
Acetyl-CoA; Malonyl-CoA; Palmitoyl-CoA; Acyl-[acyl-carrier protein]; Acyl-carrier protein; Hexadecanoic acid; Malonate; Long-chain fatty acid; 3-Oxoacyl-[acyl-carrier protein]; trans-2,3-Dehydroacyl-[acyl-carrier protein]; (9Z)-Octadecenoic acid; Oleoyl-[acyl-carrier protein]; Malonyl-[acyl-carrier protein]; (3R)-3-Hydroxyacyl-[acyl-carrier protein]; Octadecanoic acid; Decanoic acid; Dodecanoic acid; Long-chain acyl-CoA; Acetyl-[acyl-carrier protein]; Octadecanoyl-[acyl-carrier protein]; cis-Dec-3-enoyl-[acp]; But-2-enoyl-[acyl-carrier protein]; (3R)-3-Hydroxybutanoyl-[acyl-carrier protein]; (3R)-3-Hydroxydecanoyl-[acyl-carrier protein]; (3R)-3-Hydroxyoctanoyl-[acyl-carrier protein]; (3R)-3-Hydroxypalmitoyl-[acyl-carrier protein]; (3R)-3-Hydroxytetradecanoyl-[acyl-carrier protein]; Dodecanoyl-[acyl-carrier protein]; Acetoacetyl-[acp]; Butyryl-[acp]; 3-Oxohexanoyl-[acp]; (3R)-3-Hydroxyhexanoyl-[acyl-carrier protein]; trans-Hex-2-enoyl-[acp]; Hexanoyl-[acp]; 3-Oxooctanoyl-[acp]; trans-Oct-2-enoyl-[acp]; Octanoyl-[acp]; 3-Oxodecanoyl-[acp]; trans-Dec-2-enoyl-[acp]; Decanoyl-[acp]; 3-Oxododecanoyl-[acp]; (3R)-3-Hydroxydodecanoyl-[acyl-carrier protein]; trans-Dodec-2-enoyl-[acp]; 3-Oxotetradecanoyl-[acp]; trans-Tetradec-2-enoyl-[acp]; Tetradecanoyl-[acp]; 3-Oxohexadecanoyl-[acp]; trans-Hexadec-2-enoyl-[acp]; Hexadecanoyl-[acp]; Octanoic acid; Tetradecanoic acid; (9Z)-Hexadecenoic acid; 3-Oxostearoyl-[acp]; (3R)-3-Hydroxyoctadecanoyl-[acyl-carrier protein]; (2E)-Octadecenoyl-[acp]; Hexadecenoyl-[acyl-carrier protein]; Long-chain acyl-[acyl-carrier protein]; n-7 Unsaturated acyl-[acyl-carrier protein]

This pathway is Fatty acid biosynthesis - Gordonia sp. 135.
KEGG pathway god00061
Class: Metabolism > Lipid metabolism

Modules complete in this genome:
- beta-Oxidation, acyl-CoA synthesis (M00086)
- Fatty acid biosynthesis, initiation (M00082)
- Fatty acid biosynthesis, elongation (M00083)

Related pathways:
- Citrate cycle (TCA cycle); Fatty acid degradation; beta-Alanine metabolism; Glycerolipid metabolism; Glycerophospholipid metabolism; Pyruvate metabolism; Lipoic acid metabolism
